2702.100 (emmamglass/Gardnerella_Pangenome): One carbon pool by folate
Organism: Gardnerella vaginalis
14 reactions and 9 genes.
The model file names no subsystems; reactions are grouped by the subsystem or pathway that their identifiers have in BiGG, VMH, KEGG or MetaCyc, so a group may be only a fragment of its pathway.
Identifiers like lpil:LIP_0154 are KEGG genes, often of other species, which seem to stand in for this genome's matching genes.

1. 5-Formyltetrahydrofolate Cyclo-Ligase, EC 6.3.3.2
   ATP + 5-Formyltetrahydrofolate -> ADP + Phosphate + 5-10-Methenyltetrahydrofolate  (cytosol)
   Genes: lpil:LIP_0154

2. Methenyltetrahydrofolate Cyclohydrolase, EC 3.5.4.9
   10-Formyltetrahydrofolate + H+ <-> 5-10-Methenyltetrahydrofolate + H2O  (cytosol)
   Genes: gva:HMPREF0424_0600

3. Methylenetetrahydrofolate Dehydrogenase (Nadp+), EC 1.5.1.5
   NADPH + 5-10-Methenyltetrahydrofolate <-> NADP + 5-10-Methylenetetrahydrofolate  (cytosol)
   Genes: gva:HMPREF0424_0600

4. 5-Methyltetrahydrofolate:Nad+ Oxidoreductase, EC 1.5.1.20
   NADH + H+ + 5-10-Methylenetetrahydrofolate <-> NAD + 5-Methyltetrahydrofolate  (cytosol)
   Genes: gva:HMPREF0424_0933

5. 5,10-methylenetetrahydrofolate reductase (FADH)-(NADP), EC 1.5.1.20
   NADPH + H+ + 5-10-Methylenetetrahydrofolate <-> NADP + 5-Methyltetrahydrofolate  (cytosol)
   Genes: gva:HMPREF0424_0933

6. N2-Formyl-N1-(5-phospho-D-ribosyl)glycinamide formyltransferase, EC 2.1.2.2
   2 H+ + Tetrahydrofolate + N-Formyl-GAR <-> H2O + 5-10-Methenyltetrahydrofolate + GAR  (cytosol)
   Genes: gva:HMPREF0424_1029

7. Formate--Tetrahydrofolate Ligase, EC 6.3.4.3
   Formate + ATP + Tetrahydrofolate <-> ADP + Phosphate + 10-Formyltetrahydrofolate  (cytosol)
   Genes: gva:HMPREF0424_1261

8. 10-Formyltetrahydrofolate:L-methionyl-tRNA N-formyltransferase, EC 2.1.2.9
   10-Formyltetrahydrofolate + L-Methionyl-tRNA <-> N-Formylmethionyl-tRNA + H+ + Tetrahydrofolate  (cytosol)
   Genes: thep:DYI95_004580 or tmr:Tmar_0918 or gva:HMPREF0424_0899

9. 5,6,7,8-Tetrahydrofolate:Nadp+ Oxidoreductase, EC 1.5.1.3
   Folate + 2 NADPH + 2 H+ <-> 2 NADP + Tetrahydrofolate  (cytosol)
   Genes: gva:HMPREF0424_0405

10. 5,6,7,8-tetrahydrofolate:NADP+ oxidoreductase, EC 1.5.1.3
   NADP + Tetrahydrofolate <-> NADPH + H+ + Dihydrofolate  (cytosol)
   Genes: gva:HMPREF0424_0405

11. Dihydrofolate:NAD+ oxidoreductase, EC 1.5.1.3
   NAD + Dihydrofolate <-> NADH + H+ + Folate  (cytosol)
   Genes: gva:HMPREF0424_0405

12. 5,6,7,8-Tetrahydrofolate:NAD+ oxidoreductase, EC 1.5.1.3
   2 NAD + Tetrahydrofolate <-> 2 NADH + 2 H+ + Folate  (cytosol)
   Genes: gva:HMPREF0424_0405

13. Dihydrofolate:NADP+ oxidoreductase, EC 1.5.1.3
   NADP + Dihydrofolate <-> NADPH + H+ + Folate  (cytosol)
   Genes: gva:HMPREF0424_0405

14. 5,6,7,8-Tetrahydrofolate:NAD+ oxidoreductase, EC 1.5.1.3
   NADH + H+ + Dihydrofolate <-> NAD + Tetrahydrofolate  (cytosol)
   Genes: gva:HMPREF0424_0405

Genes: gva:HMPREF0424_0600, gva:HMPREF0424_1261, thep:DYI95_004580, tmr:Tmar_0918, gva:HMPREF0424_0899, gva:HMPREF0424_1029, lpil:LIP_0154, gva:HMPREF0424_0405, gva:HMPREF0424_0933